One subsystem of Path2Models BMID000000141362, a genome-scale metabolic model of Lactobacillus buchneri (strain NRRL B-30929): 1 reaction and 1 gene.
The model assigns no subsystems; reactions are grouped by the KEGG pathway of their KEGG reaction, so a group may be only a fragment of its pathway. Arrows are two-way because the pipeline did not curate directions.

1. acetyl-CoA:demethylphosphinothricin N-acetyltransferase, EC 2.3.1.-
   H(+) + CoA + N-acetyl demethylphosphinothricin <=> acetyl-CoA(4-) + demethyl-phosphinothricin  (intracellular)
   Genes: Lbuc_1798

Subsystem: Phosphonate and phosphinate metabolism